ecoli_k12-draft (kshitijtandon/fisabio-gapseq-workshop): PWY-8425
Organism: an organism or community that the file does not name
5 reactions and 5 genes.

1. Acetyl-CoA:acetyl-CoA C-acetyltransferase (rxn00178_c0), EC 2.3.1.16, 2.3.1.9
   2 Acetyl-CoA ⇌ CoA + Acetoacetyl-CoA  (cytosol)
   Genes: NP_415915.1 or NP_416728.1 or NP_416844.1 or NP_417321.2 or YP_026272.1
   KEGG R00238; MetaNetX MNXR95194

2. butanoyl-CoA:acetyl-CoA C-butanoyltransferase (rxn00874_c0), EC 2.3.1.16, 2.3.1.9
   Acetyl-CoA + Butyryl-CoA ⇌ CoA + 3-Oxohexanoyl-CoA  (cytosol)
   Genes: NP_415915.1 or NP_416728.1 or NP_416844.1 or NP_417321.2 or YP_026272.1
   KEGG R01177; MetaNetX MNXR95196

3. (S)-3-Hydroxybutanoyl-CoA hydro-lyase (rxn02167_c0), EC 4.2.1.55
   (S)-3-Hydroxybutyryl-CoA ⇌ H2O + Crotonyl-CoA  (cytosol)
   KEGG R03026; MetaNetX MNXR97883

4. (3R)-3-Hydroxybutanoyl-CoA hydro-lyase (rxn02168_c0), EC 4.2.1.55
   (R)-3-Hydroxybutanoyl-CoA ⇌ H2O + Crotonyl-CoA  (cytosol)
   KEGG R03027; MetaNetX MNXR107898

5. rxn03874 (rxn03874_c0), EC 4.2.1.55
   H2O + H+ + Crotonyl-CoA ⇌ 3-Hydroxybutanoyl-CoA  (cytosol)
   KEGG R05595; MetaNetX MNXR109706